One subsystem of KBase model GCF_001442535.1, a genome-scale metabolic model of Lysobacter antibioticus: 10 reactions.
The model file names no subsystems; reactions are grouped by the subsystem or pathway that their identifiers have in BiGG, VMH, KEGG or MetaCyc, so a group may be only a fragment of its pathway.

1. LPS heptose kinase I (LPS core synthesis)
   ATP + heptosyl-heptosyl-kdo2-lipidA → ADP + 4 H+ + phospho-heptosyl-heptosyl-kdo2-lipidA  (cytosol)

2. heptosyltransferase III (LPS core synthesis)
   ADP-L-glycero-D-manno-heptose + phospho-heptosyl-heptosyl-kdo2-lipidA → ADP + heptosyl-phospho-heptosyl-heptosyl-kdo2-lipidA  (cytosol)

3. LPS heptose kinase II (LPS core synthesis)
   ATP + heptosyl-phospho-heptosyl-heptosyl-kdo2-lipidA → ADP + H+ + phospho-heptosyl-phospho-heptosyl-heptosyl-kdo2-lipidA  (cytosol)

4. 3-deoxy-D-manno-octulosonic acid transferase III (LPS core biosynthesis)
   CMP-KDO + phospho-heptosyl-phospho-heptosyl-heptosyl-kdo2-lipidA → CMP + H+ + kdo-phospho-heptosyl-phospho-heptosyl-heptosyl-kdo2-lipidA  (cytosol)

5. rhamnosyltransferase I (LPS core biosynthesis)
   4 H+ + dTDP-rhamnose + kdo-phospho-heptosyl-phospho-heptosyl-heptosyl-kdo2-lipidA → dTDP + inner core oligosaccharide lipid A  (cytosol)

6. glucosyltransferase I (LPS core synthesis)
   UDP-glucose + inner core oligosaccharide lipid A → UDP + 4 H+ + glucosyl-inner core oligosaccharide lipid A  (cytosol)

7. galactosyltransferase I (LPS core synthesis)
   UDP-glucose + glucosyl-inner core oligosaccharide lipid A → UDP + galactosyl-glucosyl-inner core oligosaccharide lipid A  (cytosol)

8. glucosyltransferase II (LPS core synthesis)
   UDP-glucose + galactosyl-glucosyl-inner core oligosaccharide lipid A → UDP + glucosyl-galactosyl-glucosyl-inner core oligosaccharide lipid A  (cytosol)

9. glucosyltransferase III (LPS core synthesis)
   UDP-glucose + glucosyl-galactosyl-glucosyl-inner core oligosaccharide lipid A → UDP + glucosyl-glucosyl-galactosyl-glucosyl-inner core oligosaccharide lipid A  (cytosol)

10. heptosyltransferase IV (LPS core synthesis)
   ADP-L-glycero-D-manno-heptose + glucosyl-glucosyl-galactosyl-glucosyl-inner core oligosaccharide lipid A → ADP + core oligosaccharide lipid A  (cytosol)

Subsystem: Lipopolysaccharide Biosynthesis / Recycling